Xylene degradation in Clostridium perfringens NCTC 8239
Subsystem of AGORA2 Clostridium perfringens NCTC 8239, a genome-scale metabolic model of Clostridium perfringens NCTC 8239, version 2.01. It holds 3 reactions and 3 genes.

1. 2-Hydroxy-3-carboxy-6-oxo-7-methylocta-2,4-dienoate carboxy-lyase (HCMODCL)
   2-Hydroxy-3-carboxy-6-oxo-7-methylocta-2,4-dienoate + H+ <=> 2-Hydroxy-6-oxo-7-methylocta-2,4-dienoate + CO2  (cytosol)
   Genes: WP_003472199.1 or WP_003471213.1

2. 2-Hydroxy-6-oxo-7-methylocta-2,4-dienoate acylhydrolase (HMODAH)
   2-Hydroxy-6-oxo-7-methylocta-2,4-dienoate + H2O <=> H+ + Isobutyrate, 2-Methylpropanoate + 2-Oxopent-4-enoate  (cytosol)
   Genes: AC7_RS08525

3. 2-hydroxymuconic semi-aldehyde (m-xylene) (HMSALD)
   Acetate + H+ + 2-Oxopent-4-enoate <=> 2-Hydroxy-6-oxo-hept-2,4-dienoate + H2O  (cytosol)
   Genes: AC7_RS08525

Genes: WP_003472199.1, WP_003471213.1, AC7_RS08525